1295140.4 (emmamglass/Bacterial_Pathogens_GENRE_Database): Riboflavin metabolism
Organism: Haemophilus influenzae CGSHiCZ412602
11 reactions and 11 genes.
The model file names no subsystems; reactions are grouped by the subsystem or pathway that their identifiers have in BiGG, VMH, KEGG or MetaCyc, so a group may be only a fragment of its pathway.
The model names genes by KEGG entries, such as hia:H733_1492. These are probably homologs, not this organism's own genes.

- 5-Amino-6--5-phosphoribitylaminouracil + NADP ⇌ NADPH + H+ + 5-Amino-6--5-phosphoribosylaminouracil in the cytosol. 5-Amino-6-(5-Phosphoribitylamino)Uracil:Nadp+ 1'-Oxidoreductase (EC 1.1.1.193), encoded by hia:H733_1492.
- FMNH2 + O2 → D-Erythrose4-phosphate + Dimethylbenzimidazole + H2O in the cytosol. R09083 (EC 1.13.11.79, 1.14.99.40), encoded by salg:BS332_17430.
- H2O + 5-Amino-6--5-phosphoribitylaminouracil → Phosphate + 4--1-D-Ribitylamino-5-aminouracil in the cytosol. 5-amino-6-(5-phosphoribitylamino)uracil phosphatase (EC 3.1.3.-, 3.1.3.104), encoded by tab:CIG75_05160 or fpd:CTM68_09610.
- 3-4-dihydroxy-2-butanone4-phosphate + 4--1-D-Ribitylamino-5-aminouracil → 2 H2O + Phosphate + H+ + 6-7-Dimethyl-8--1-D-ribityllumazine in the cytosol. 5-amino-6-(D-ribitylamino)uracil butanedionetransferase (EC 2.5.1.78), encoded by hif:HIBPF_08480.
- 2 6-7-Dimethyl-8--1-D-ribityllumazine + H+ → Riboflavin + 4--1-D-Ribitylamino-5-aminouracil in the cytosol. 6,7-Dimethyl-8-(1-D-ribityl)lumazine:6,7-dimethyl-8-(1-D-ribityl) (EC 2.5.1.9), encoded by hia:H733_1201.
- ATP + Riboflavin ⇌ ADP + FMN in the cytosol. ATP:riboflavin 5'-phosphotransferase (EC 2.7.1.26), encoded by hiu:HIB_11020 or sbr:SY1_23010.
- FMN + H2O → Phosphate + H+ + Riboflavin in the cytosol. Fmn Hydrolase (EC 3.1.3.-, 3.1.3.102, 3.1.3.2), encoded by hia:H733_0379.
- ATP + FMN → PPi + FAD in the cytosol. ATP:FMN adenylyltransferase (EC 2.7.7.2), encoded by hiu:HIB_11020 or sbr:SY1_23010.
- 3 H2O + GTP → PPi + Formate + 3 H+ + 2,5-Diamino-6-(5'-phosphoribosylamino)-4-pyrimidineone in the cytosol. GTP 7,8-8,9-dihydrolase (diphosphate-forming) (EC 3.5.4.25), encoded by hin:HI0212.
- 2,5-Diamino-6-(5'-phosphoribosylamino)-4-pyrimidineone + H2O + H+ → 5-Amino-6--5-phosphoribosylaminouracil + NH3 in the cytosol. 2,5-Diamino-6-hydroxy-4-(5-phosphoribosylamino)-pyrimidine 2-aminohydrolase (EC 3.5.4.26), encoded by hia:H733_1492.
- D-Ribulose5-phosphate → Formate + H+ + 3-4-dihydroxy-2-butanone4-phosphate in the cytosol. 3,4-Dihydroxy-2-butanone 4-phosphate synthase (EC 4.1.99.12), encoded by hia:H733_1688.

Genes: hia:H733_1492, hia:H733_1201, salg:BS332_17430, hia:H733_0379, tab:CIG75_05160, fpd:CTM68_09610, hiu:HIB_11020, sbr:SY1_23010, hif:HIBPF_08480, hin:HI0212, hia:H733_1688